One subsystem of AGORA2 Escherichia coli KTE126, a genome-scale metabolic model of Escherichia coli KTE126, version 2.01: 5 reactions and 6 genes.

1. 6-phospho-3-hexuloisomerase, EC 5.3.1.27
   D-arabino-6-Phospho-hex-3-ulose ⇌ D-Fructose 6-phosphate  (cytosol)
   Genes: WP_000339042.1 or (WP_001149578.1 or A1YC_RS03395)
   MetaNetX MNXR85335

2. alpha,beta-Dihydroxyethyl-TPP:formaldehyde glycolaldehydetransferase
   alpha,beta-Dihydroxyethyl-ThDP + formaldehyde ⇌ glycerone + proton + Thiamine diphosphate  (cytosol)
   Genes: WP_000006816.1

3. D-Xylulose-5-phosphate:formaldehyde glycolaldehydetransferase
   formaldehyde + D-xylulose 5-phosphate(2-) ⇌ glycerone + Glyceraldehyde 3-phosphate  (cytosol)
   Genes: WP_000006816.1

4. formaldehyde dehydrogenase, EC 1.1.1, 1.1.1.284
   hydroxymethylglutathione + Nicotinamide adenine dinucleotide ⇌ S-formylglutathionate(1-) + proton + Nicotinamide adenine dinucleotide - reduced  (cytosol)
   Genes: WP_000842109.1 or A1YC_RS15820
   MetaNetX MNXR2062

5. S-(hydroxymethyl)glutathione:NADP+ oxidoreductase, EC 1.1.1.284
   S-(hydroxymethyl)glutathione(1-) + Nicotinamide adenine dinucleotide phosphate ⇌ S-formylglutathionate(1-) + proton + Nicotinamide adenine dinucleotide phosphate - reduced  (cytosol)
   Genes: A1YC_RS15820 or WP_000842109.1
   MetaNetX MNXR8605

Genes: WP_000339042.1, WP_001149578.1, A1YC_RS03395, WP_000006816.1, WP_000842109.1, A1YC_RS15820

Subsystem: Methane metabolism